One subsystem of . (ModelSEED/MicrobiomeNotebooks), a genome-scale metabolic model of Alistipes shahii WAL 8301: 75 reactions and 72 genes.
The model file names no subsystems; reactions are grouped by the subsystem or pathway that their identifiers have in BiGG, VMH, KEGG or MetaCyc, so a group may be only a fragment of its pathway.

reaction | equation | compartment | EC | gene rule | PMID
ADNt2r | H+ [extracellular] + Adenosine [extracellular] <-> H+ [cytosol] + Adenosine [cytosol] | several | - | PBKEAC_11340 | -
nitrite transport in via proton symport, reversible | H+ [extracellular] + Nitrite [extracellular] <-> H+ [cytosol] + Nitrite [cytosol] | several | - | PBKEAC_00400 or PBKEAC_13870 | -
Lead (Pb+2) ABC transporter | H2O [cytosol] + ATP [cytosol] + Pb [cytosol] -> ADP [cytosol] + Phosphate [cytosol] + H+ [cytosol] + Pb [extracellular] | several | - | PBKEAC_08950 or PBKEAC_16215 | -
phosphate ABC transporter permease protein | PPi [cytosol] + H+ [cytosol] -> PPi [extracellular] + H+ [extracellular] | several | - | PBKEAC_08470 or PBKEAC_08985 | -
Cadmium-translocating P-type ATPase | H2O [cytosol] + ATP [cytosol] + Cd2+ [cytosol] -> ADP [cytosol] + Phosphate [cytosol] + H+ [cytosol] + Cd2+ [extracellular] | several | 3.6.3.3, 3.6.3.46, 3.A.3.-.- | PBKEAC_08950 or PBKEAC_16215 | -
cadminum transport out via antiport | H+ [extracellular] + K+ [extracellular] + Cd2+ [cytosol] <-> H+ [cytosol] + K+ [cytosol] + Cd2+ [extracellular] | several | - | PBKEAC_08145 | -
INSt2r | H+ [extracellular] + Inosine [extracellular] <-> H+ [cytosol] + Inosine [cytosol] | several | - | PBKEAC_11340 | -
Transport of cytidine, extracellular | H+ [extracellular] + Cytidine [extracellular] <-> H+ [cytosol] + Cytidine [cytosol] | several | - | PBKEAC_11340 | -
calcium transport in/out via proton antiporter | Ca2+ [cytosol] + H+ [extracellular] <-> Ca2+ [extracellular] + H+ [cytosol] | several | 2.A.19.-.- | PBKEAC_03855 | -
glycerol-3-phosphate transport in via proton symport | H+ [extracellular] + Glycerol-3-phosphate [extracellular] <-> H+ [cytosol] + Glycerol-3-phosphate [cytosol] | several | - | PBKEAC_02390 or PBKEAC_03755 | -
Transport of thymidine, extracellular | H+ [extracellular] + Thymidine [extracellular] <-> H+ [cytosol] + Thymidine [cytosol] | several | - | PBKEAC_11340 | -
chromate transport out via proton antiport | H+ [extracellular] + chromate [cytosol] <-> H+ [cytosol] + chromate [extracellular] | several | 2.A.51.-.- | PBKEAC_11210 or PBKEAC_11215 | -
potassium irreversible transport via proton symporter | H+ [extracellular] + K+ [extracellular] <-> H+ [cytosol] + K+ [cytosol] | several | 2.A.37.-.- | PBKEAC_15985 or PBKEAC_12300 | -
phosphate-transporting ATPase | H2O [cytosol] + ATP [cytosol] + Phosphate [extracellular] -> ADP [cytosol] + 2 Phosphate [cytosol] + H+ [cytosol] | several | 3.6.3.27, 3.A.1.7.-, 7.3.2.1 | PBKEAC_02305 or PBKEAC_05695 or PBKEAC_07765 or PBKEAC_09530 or PBKEAC_09840 or PBKEAC_10260 or PBKEAC_14040 or PBKEAC_16190 | -
Transport of deoxyadenosine, extracellular | H+ [extracellular] + Deoxyadenosine [extracellular] <-> H+ [cytosol] + Deoxyadenosine [cytosol] | several | - | PBKEAC_11340 or PBKEAC_11340 | -
Uridine permease | H+ [extracellular] + Uridine [extracellular] <-> H+ [cytosol] + Uridine [cytosol] | several | - | PBKEAC_11340 | -
Transport of deoxycytidine, extracellular | H+ [extracellular] + Deoxycytidine [extracellular] <-> H+ [cytosol] + Deoxycytidine [cytosol] | several | - | PBKEAC_11340 | -
D-xylose transport in via proton symport | H+ [extracellular] + Xylose [extracellular] <-> H+ [cytosol] + Xylose [cytosol] | several | - | PBKEAC_09135 or PBKEAC_12780 | -
D-glucuronate transport via proton symport, reversible | H+ [extracellular] + Glucuronate [extracellular] <-> H+ [cytosol] + Glucuronate [cytosol] | several | 2.A.1.14.- | PBKEAC_13870 | -
NADH dehydrogenase (ubiquinone-8 & 3.5 protons) | NADH [cytosol] + 4.5 H+ [cytosol] + Ubiquinone-8 [cytosol] -> NAD [cytosol] + 3.5 H+ [extracellular] + Ubiquinol-8 [cytosol] | several | 1.6.5.3 | PBKEAC_09925 and PBKEAC_09955 and PBKEAC_09920 and PBKEAC_09930 and PBKEAC_09930 and PBKEAC_09965 and PBKEAC_09940 and PBKEAC_09945 and PBKEAC_09950 and PBKEAC_09960 and PBKEAC_09935 | -
D-galacturonate transport via proton symport, reversible | H+ [extracellular] + D-Galacturonate [extracellular] <-> H+ [cytosol] + D-Galacturonate [cytosol] | several | 2.A.1.14.- | PBKEAC_13870 | -
Inorganic phosphate transporter | Phosphate [cytosol] + H+ [cytosol] -> Phosphate [extracellular] + H+ [extracellular] | several | 2.A.20.-.- | PBKEAC_08470 or PBKEAC_08985 | -
Proton sodium antiport | H+ [cytosol] + Na+ [extracellular] <-> H+ [extracellular] + Na+ [cytosol] | several | - | PBKEAC_04690 or PBKEAC_01315 or PBKEAC_11600 or PBKEAC_12900 or PBKEAC_04690 or PBKEAC_03855 or PBKEAC_00335 | -
phosphonate-transporting ATPase | H2O [cytosol] + ATP [cytosol] + Phosphonate [extracellular] -> ADP [cytosol] + Phosphate [cytosol] + H+ [cytosol] + Phosphonate [cytosol] | several | 3.6.3.28, 7.3.2.2 | PBKEAC_14965 | -
Guanosine ion-coupled transport | H+ [extracellular] + Guanosine [extracellular] <-> H+ [cytosol] + Guanosine [cytosol] | several | - | PBKEAC_11340 | -
nitrate transport in via proton symport | H+ [extracellular] + Nitrate [extracellular] -> H+ [cytosol] + Nitrate [cytosol] | several | - | PBKEAC_00400 or PBKEAC_13870 | -
Nitrate reductase (Ubiquinol-8) (periplasm) | H+ [extracellular] + Nitrate [cytosol] + Ubiquinol-8 [cytosol] -> H2O [cytosol] + Nitrite [cytosol] + Ubiquinone-8 [cytosol] | several | 1.7.99.4 | PBKEAC_15865 | -
magnesium transport in/out via permease (no H+) | Mg [cytosol] <-> Mg [extracellular] | several | 1.A.35.-.- | PBKEAC_07890 | -
Biotin ABC transporter | H2O [cytosol] + ATP [cytosol] + BIOT [extracellular] -> ADP [cytosol] + Phosphate [cytosol] + H+ [cytosol] + BIOT [cytosol] | several | - | PBKEAC_05515 | -
Vitamin ABC transport | H2O [cytosol] + ATP [cytosol] + Vitamin B12 [extracellular] -> ADP [cytosol] + Phosphate [cytosol] + H+ [cytosol] + Vitamin B12 [cytosol] | several | - | (PBKEAC_02315 or PBKEAC_09545 or PBKEAC_15695) and (PBKEAC_02305 or PBKEAC_09530) and (PBKEAC_02310 or PBKEAC_09535) | -
Potassium uptake | K+ [cytosol] -> K+ [extracellular] | several | 1.A.1.-.- | PBKEAC_00140 | -
adenine transport in via proton symport | H+ [extracellular] + Adenine [extracellular] <-> H+ [cytosol] + Adenine [cytosol] | several | - | PBKEAC_11340 | -
Adenosylcobalamin transport via ABC system (periplasm) | H2O [cytosol] + ATP [cytosol] + Calomide [extracellular] -> ADP [cytosol] + Phosphate [cytosol] + H+ [cytosol] + Calomide [cytosol] | several | 3.6.3.33 | (PBKEAC_02315 or PBKEAC_09545 or PBKEAC_15695) and (PBKEAC_02305 or PBKEAC_09530) and (PBKEAC_02310 or PBKEAC_09535) | -
deoxyuridine transport in via proton symport (periplasm) | H+ [extracellular] + Deoxyuridine [extracellular] <-> H+ [cytosol] + Deoxyuridine [cytosol] | several | - | PBKEAC_11340 | -
K(+)-importing ATPase | H2O [cytosol] + ATP [cytosol] + K+ [extracellular] -> ADP [cytosol] + Phosphate [cytosol] + H+ [cytosol] + K+ [cytosol] | several | 3.6.3.10, 3.6.3.12, 7.2.2.d | PBKEAC_15805 and PBKEAC_15800 and PBKEAC_15795 | -
Cob(1)alamin transport via ABC system (periplasm) | H2O [cytosol] + ATP [cytosol] + Cbl [extracellular] -> ADP [cytosol] + Phosphate [cytosol] + H+ [cytosol] + Cbl [cytosol] | several | 3.6.3.33 | (PBKEAC_02315 or PBKEAC_09545 or PBKEAC_15695) and (PBKEAC_02320 or PBKEAC_14830) and (PBKEAC_02305 or PBKEAC_09530) and (PBKEAC_02310 or PBKEAC_09535) | -
deoxyinosine transport in via proton symport (periplasm) | H+ [extracellular] + Deoxyinosine [extracellular] <-> H+ [cytosol] + Deoxyinosine [cytosol] | several | - | PBKEAC_11340 | -
deoxyguanosine transport in via proton symport (periplasm) | H+ [extracellular] + Deoxyguanosine [extracellular] <-> H+ [cytosol] + Deoxyguanosine [cytosol] | several | - | PBKEAC_11340 | -
hydrogenase (ubiquinone-8: 2 protons) (periplasm) | 2 H+ [cytosol] + H2 [cytosol] + Ubiquinone-8 [cytosol] -> 2 H+ [extracellular] + Ubiquinol-8 [cytosol] | several | 1.18.99.1 | PBKEAC_11610 | -
cobalt (Co+2) transport via diffusion (extracellular to periplasm) | Co2+ [cytosol] <-> Co2+ [extracellular] | several | - | PBKEAC_07890 | -
4-aminobutyrate/glutamate antiport (periplasm) | L-Glutamate [extracellular] + GABA [cytosol] <-> L-Glutamate [cytosol] + GABA [extracellular] | several | - | PBKEAC_10190 | -
chloride (Cl-1) transport via diffusion (extracellular to periplasm) | Cl- [extracellular] <-> Cl- [cytosol] | several | - | PBKEAC_03165 | -
Mercury (Hg+2) ABC transporter (periplasm) | H2O [cytosol] + ATP [cytosol] + Hg2+ [cytosol] -> ADP [cytosol] + Phosphate [cytosol] + H+ [cytosol] + Hg2+ [extracellular] | several | - | PBKEAC_08950 or PBKEAC_16215 | -
rxa45615_c | 2 H+ [cytosol] + 3 Na+ [cytosol] + 2 Reducedferredoxin [cytosol] + Methanophenazine [cytosol] <-> 2 H+ [extracellular] + 3 Na+ [extracellular] + 2 Oxidizedferredoxin [cytosol] + Dihydromethanophenazine [cytosol] | several | - | PBKEAC_12365 or PBKEAC_12360 or PBKEAC_12350 or PBKEAC_12370 or PBKEAC_12345 or PBKEAC_12355 | -
pyruvate reversible transport via proton symport | Pyruvate [extracellular] + H+ [extracellular] <-> Pyruvate [cytosol] + H+ [cytosol] | several | - | - | -
H2Ot5 | H2O [extracellular] <-> H2O [cytosol] | several | - | - | -
Ammonia transport via diffusion | NH3 [extracellular] <-> NH3 [cytosol] | several | - | - | -
Tetrathionate transport in via proton symport | H+ [extracellular] + Tetrathionate [extracellular] <-> H+ [cytosol] + Tetrathionate [cytosol] | several | - | - | -
acetate reversible transport via proton symport | Acetate [extracellular] + H+ [extracellular] <-> Acetate [cytosol] + H+ [cytosol] | several | 2.A.1.13.- | - | -
ATP phosphohydrolase (ferric-ion-transporting) | H2O [cytosol] + ATP [cytosol] + fe3 [extracellular] -> ADP [cytosol] + Phosphate [cytosol] + H+ [cytosol] + fe3 [cytosol] | several | 3.6.3.30, 7.2.2.e | - | -
O2 transport via diffusion | O2 [extracellular] -> O2 [cytosol] | several | - | - | -
Methanol diffusion | Methanol [extracellular] <-> Methanol [cytosol] | several | - | - | -
CO2 transporter via diffusion | CO2 [extracellular] <-> CO2 [cytosol] | several | - | - | -
ethanol transport via diffusion (extracellular to periplasm) | Ethanol [cytosol] <-> Ethanol [extracellular] | several | - | - | -
TrnRxn_cpd03662 | n-Butanol [cytosol] <-> n-Butanol [extracellular] | several | - | - | -
acetaldehyde transport via diffusion (extracellular to periplasm) | Acetaldehyde [cytosol] <-> Acetaldehyde [extracellular] | several | - | - | -
hydrogen transport via diffusion (extracellular to periplasm) | H2 [cytosol] <-> H2 [extracellular] | several | - | - | -
D-lactate transport via proton symport (periplasm) | H+ [extracellular] + D-Lactate [extracellular] <-> H+ [cytosol] + D-Lactate [cytosol] | several | - | - | -
h2s transport (periplasm) | H2S [cytosol] <-> H2S [extracellular] | several | - | - | -
sulfite transport via diffusion (extracellular to periplasm) | Sulfite [cytosol] <-> Sulfite [extracellular] | several | - | - | -
thiosulfate transport via diffusion (extracellular to periplasm) | H2S2O3 [cytosol] <-> H2S2O3 [extracellular] | several | - | - | -
melibiose transport in via symport | H+ [extracellular] + Melibiose [extracellular] -> H+ [cytosol] + Melibiose [cytosol] | several | - | - | -
sulfate-transporting ATPase | H2O [cytosol] + ATP [cytosol] + Sulfate [extracellular] -> ADP [cytosol] + Phosphate [cytosol] + Sulfate [cytosol] + H+ [cytosol] | several | 3.6.3.25 | - | -
Copper transport via ABC system | H2O [cytosol] + ATP [cytosol] + Cu2+ [extracellular] -> ADP [cytosol] + Phosphate [cytosol] + Cu2+ [cytosol] + H+ [cytosol] | several | - | PBKEAC_08950 or PBKEAC_16215 | -
Copper-transporting ATPase | H2O [cytosol] + ATP [cytosol] + Cu2+ [cytosol] -> ADP [cytosol] + Phosphate [cytosol] + Cu2+ [extracellular] + H+ [cytosol] | several | 3.6.3.-, 3.6.3.4, 3.A.3.-.- | PBKEAC_08950 or PBKEAC_16215 | -
iron (II) transport via ABC system | H2O [cytosol] + ATP [cytosol] + Fe2+ [extracellular] -> ADP [cytosol] + Phosphate [cytosol] + H+ [cytosol] + Fe2+ [cytosol] | several | - | PBKEAC_15010 | -
iron (II) transport via diffusion (extracellular to periplasm) | Fe2+ [cytosol] <-> Fe2+ [extracellular] | several | - | PBKEAC_15010 or PBKEAC_15010 | -
zinc transport via ABC system | H2O [cytosol] + ATP [cytosol] + Zn2+ [extracellular] -> ADP [cytosol] + Phosphate [cytosol] + Zn2+ [cytosol] + H+ [cytosol] | several | 3.A.1.15.-, 7.2.2.s | PBKEAC_09105 and (PBKEAC_00085 or PBKEAC_09100) and PBKEAC_16000 | -
ZN2t4 | Zn2+ [cytosol] + H+ [extracellular] + K+ [extracellular] <-> Zn2+ [extracellular] + H+ [cytosol] + K+ [cytosol] | several | - | PBKEAC_08145 | -
Zn2+:proton symport | Zn2+ [extracellular] + H+ [extracellular] -> Zn2+ [cytosol] + H+ [cytosol] | several | - | PBKEAC_03850 and PBKEAC_03850 | -
formate transport in via proton symport | Formate [extracellular] + H+ [extracellular] <-> Formate [cytosol] + H+ [cytosol] | several | - | PBKEAC_00075 | -
TRANS-RXN-213.ce | Formate [cytosol] + Oxalate [extracellular] <-> Formate [extracellular] + Oxalate [cytosol] | several | - | PBKEAC_00400 | -
cytochrome-bd oxidase (2 protons translocated) | 0.5 O2 [cytosol] + 4 H+ [cytosol] + cytochrome-bd-red [cytosol] -> H2O [cytosol] + 2 H+ [extracellular] + cytochrome-bd-ox [cytosol] | several | - | PBKEAC_11610 and PBKEAC_11615 | -
cytochrome-bd reductase (ubiquinol: 2 protons) | Ubiquinol-8 [cytosol] + cytochrome-bd-ox [cytosol] -> 2 H+ [extracellular] + Ubiquinone-8 [cytosol] + cytochrome-bd-red [cytosol] | several | - | PBKEAC_11610 and PBKEAC_11615 | -
cytochrome-bd reductase (menaquinol: 2 protons) | Menaquinol 8 [cytosol] + cytochrome-bd-ox [cytosol] -> 2 H+ [extracellular] + Menaquinone 8 [cytosol] + cytochrome-bd-red [cytosol] | several | - | PBKEAC_11610 and PBKEAC_11615 | -

Subsystem: Transport